PlantCoreMetabolism v1.3.0 (cropsinsilico/tissue-specific-FBA-models): nitratereductionII(assimilatory)
Organism: an organism or community that the file does not name
5 reactions and 22 genes.

reaction | equation | compartment | EC | gene rule | PMID
FERREDOXIN_NITRITE_REDUCTASE_RXN_p1: FERREDOXIN--NITRITE-REDUCTASE-RXN:Ferredoxin--nitrite reductase | 6 Reduced_ferredoxins + Nitrite + 8 H+ => 2 H2O + 6 Oxidized_ferredoxins + NH3 | compartment p1 | 1.7.7.1 | Glyma.02G132100 or Glyma.07G212800 | -
NITRATE_REDUCTASE_NADH_RXN_c1: NITRATE-REDUCTASE-NADH-RXN:NIL | H+ + Nitrate + NADH => NAD + Nitrite + H2O | c1 | 1.7.1.1 | Glyma.14G164900 or Glyma.14G165000 or Glyma.06G109200 or Glyma.02G169500 or Glyma.13G083800 or Glyma.13G084000 | -
GLUTAMINESYN_RXN_c1: GLUTAMINESYN-RXN:Glutamate--ammonia ligase | NH3 + L-Glutamate + 0.35 aATP + 0.65 ATP => L-Glutamine + 0.7 Pi + 0.5 aADP + 0.5 ADP + 0.55 H+ + 0.3 aPi | c1 | 6.3.1.2 | Glyma.07G104500 or Glyma.13G210800 or Glyma.15G186600 or Glyma.14G213200 or Glyma.12G109200 or Glyma.11G215500 or Glyma.15G102000 or Glyma.09G173200 or Glyma.18G041100 or Glyma.14G213300 or Glyma.02G244000 or Glyma.02G243900 or Glyma.02G127500 or Glyma.10G060200 | -
GLUTAMINESYN_RXN_m1: GLUTAMINESYN-RXN:Glutamate--ammonia ligase | 0.1 aATP + 0.9 ATP + L-Glutamate + NH3 => Pi + 0.8 ADP + L-Glutamine + 0.9 H+ + 0.2 aADP | m1 | 6.3.1.2 | Glyma.07G104500 or Glyma.13G210800 or Glyma.15G186600 or Glyma.14G213200 or Glyma.12G109200 or Glyma.11G215500 or Glyma.15G102000 or Glyma.09G173200 or Glyma.18G041100 or Glyma.14G213300 or Glyma.02G244000 or Glyma.02G243900 or Glyma.02G127500 or Glyma.10G060200 | -
GLUTAMINESYN_RXN_p1: GLUTAMINESYN-RXN:Glutamate--ammonia ligase | NH3 + L-Glutamate + 0.9 ATP + 0.1 aATP => 0.2 aADP + Pi + 0.9 H+ + 0.8 ADP + L-Glutamine | compartment p1 | 6.3.1.2 | Glyma.07G104500 or Glyma.13G210800 or Glyma.15G186600 or Glyma.14G213200 or Glyma.12G109200 or Glyma.11G215500 or Glyma.15G102000 or Glyma.09G173200 or Glyma.18G041100 or Glyma.14G213300 or Glyma.02G244000 or Glyma.02G243900 or Glyma.02G127500 or Glyma.10G060200 | -